One subsystem of EMBL GEMs Brevibacterium senegalense, a genome-scale metabolic model of Brevibacterium senegalense: 9 reactions and 6 genes.
The model file names no subsystems; reactions are grouped by the subsystem or pathway that their identifiers have in BiGG, VMH, KEGG or MetaCyc, so a group may be only a fragment of its pathway.

1. Murein polymerizing transglycosylase
   2 Undecaprenyl-diphospho-N-acetylmuramoyl-(N-acetylglucosamine)-L-ala-D-glu-meso-2,6-diaminopimeloyl-D-ala-D-ala [cytosol] => 2 H+ [cytosol] + 2 Undecaprenyl diphosphate [cytosol] + Two linked disacharide pentapeptide murein units (uncrosslinked, middle of chain) [periplasm]
   Genes: WP_019158736.1 or WP_019159588.1 or WP_026077589.1 or (WP_019158736.1 and WP_019159581.1)

2. Murein crosslinking transpeptidase 1A:(A2pm->D-ala) (periplasm)
   Two linked disacharide pentapeptide murein units (uncrosslinked, middle of chain) => D-Alanine + Two disacharide linked murein units, pentapeptide crosslinked tetrapeptide (A2pm->D-ala) (middle of chain)  (periplasm)
   Genes: WP_019158736.1 or WP_019159909.1

3. Murein D,D-carboxypeptidase (murein5px4p) (periplasm), EC 3.4.16.4
   H2O + Two disacharide linked murein units, pentapeptide crosslinked tetrapeptide (A2pm->D-ala) (middle of chain) => D-Alanine + Two disacharide linked murein units, tetrapeptide corsslinked tetrapeptide (A2pm->D-ala) (middle of chain)  (periplasm)
   Genes: WP_040365045.1

4. Murein D,D-carboxypeptidase (murein5p5p) (periplasm), EC 3.4.16.4
   H2O + Two linked disacharide pentapeptide murein units (uncrosslinked, middle of chain) => D-Alanine + Two linked disacharide pentapeptide and tetrapeptide murein units (uncrosslinked, middle of chain)  (periplasm)
   Genes: WP_040365045.1

5. Murein D,D-carboxypeptidase (murein5p4p) (periplasm), EC 3.4.16.4
   H2O + Two linked disacharide pentapeptide and tetrapeptide murein units (uncrosslinked, middle of chain) => D-Alanine + Two linked disacharide tetrapeptide murein units (uncrosslinked, middle of chain)  (periplasm)
   Genes: WP_040365045.1

6. Murein L,D-carboxypeptidase (murein4p4p) (periplasm), EC 3.4.17.13
   H2O + Two linked disacharide tetrapeptide murein units (uncrosslinked, middle of chain) => D-Alanine + Two linked disacharide tetrapeptide and tripeptide murein units (uncrosslinked, middle of chain)  (periplasm)

7. Murein polymerizing transglycosylase 2 (three linked units)
   Undecaprenyl-diphospho-N-acetylmuramoyl-(N-acetylglucosamine)-L-ala-D-glu-meso-2,6-diaminopimeloyl-D-ala-D-ala [cytosol] + Two linked disacharide pentapeptide murein units (uncrosslinked, middle of chain) [periplasm] => H+ [cytosol] + Undecaprenyl diphosphate [cytosol] + Three linked disacharide pentapeptide murein units (uncrosslinked, middle of chain) [periplasm]
   Genes: WP_019158736.1 or (WP_019158736.1 and WP_019159581.1)

8. Murein crosslinking transpeptidase 1A:(A2pm->D-ala) (periplasm)
   Three linked disacharide pentapeptide murein units (uncrosslinked, middle of chain) => 2 D-Alanine + Three disacharide linked murein units (pentapeptide crosslinked tetrapeptide (A2pm->D-ala) tetrapeptide corsslinked tetrapeptide (A2pm->D-ala)) (middle of chain)  (periplasm)
   Genes: WP_019158736.1 or WP_019159909.1

9. Murein D,D-carboxypeptidase (murein5px4px4p) (periplasm), EC 3.4.16.4
   H2O + Three disacharide linked murein units (pentapeptide crosslinked tetrapeptide (A2pm->D-ala) tetrapeptide corsslinked tetrapeptide (A2pm->D-ala)) (middle of chain) => D-Alanine + Three disacharide linked murein units (tetrapeptide crosslinked tetrapeptide (A2pm->D-ala) & tetrapeptide corsslinked tetrapeptide (A2pm->D-ala)) (middle of chain)  (periplasm)
   Genes: WP_040365045.1

Genes: WP_019158736.1, WP_019159909.1, WP_040365045.1, WP_019159588.1, WP_026077589.1, WP_019159581.1

Subsystem: Murein Biosynthesis